A KEGG organism pathway
Organism: Podospora pseudocomata (Eukaryotes > Fungi > Ascomycetes > Sordariomycetes)
Derived from the reference map by orthology, which does not show that the pathway is active here.

[Reaction sequence 1]
1) Glycine => 5-Aminolevulinate. Succinyl-CoA + Glycine <=> 5-Aminolevulinate + CoA + CO2 (R00830, EC 2.3.1.37). Catalysed by 5-aminolevulinate synthase: HEM1 (87912988).
2) 5-Aminolevulinate => Porphobilinogen. 2 5-Aminolevulinate <=> Porphobilinogen + 2 H2O (R00036, EC 4.2.1.24). Catalysed by porphobilinogen synthase: HEM2 (87906934).
3) Porphobilinogen => Hydroxymethylbilane. 4 Porphobilinogen + H2O <=> Hydroxymethylbilane + 4 Ammonia (R00084, EC 2.5.1.61). Catalysed by hydroxymethylbilane synthase: HEM3_1 (87907424).
4) Hydroxymethylbilane => Uroporphyrinogen III. Hydroxymethylbilane <=> Uroporphyrinogen III + H2O (R03165, EC 4.2.1.75). Catalysed by uroporphyrinogen-III synthase: HEM4 (87910900).
5) Uroporphyrinogen III => Coproporphyrinogen III. Uroporphyrinogen III <=> Coproporphyrinogen III + 4 CO2 (R03197, EC 4.1.1.37). Catalysed by uroporphyrinogen decarboxylase: HEM12 (87905070).
6) Coproporphyrinogen III => Protoporphyrinogen IX. Coproporphyrinogen III + Oxygen <=> Protoporphyrinogen IX + 2 CO2 + 2 H2O (R03220, EC 1.3.3.3). Catalysed by coproporphyrinogen III oxidase: HEM13 (87908728).
7) Protoporphyrinogen IX => Protoporphyrin. Protoporphyrinogen IX + 3 Oxygen <=> Protoporphyrin + 3 Hydrogen peroxide (R03222, EC 1.3.3.4). Catalysed by protoporphyrinogen/coproporphyrinogen III oxidase: HEM14 (87905283).
8) Protoporphyrin => Heme. Protoporphyrin + Fe2+ <=> Heme + 2 H+ (R00310, EC 4.98.1.1). Catalysed by protoporphyrin/coproporphyrin ferrochelatase: HEM15 (87912217).

[Reaction sequence 2 (genes listed for only part of it)]
1) 4-Hydroxybenzoate + all-trans-Polyprenyl diphosphate => 4-Hydroxy-3-polyprenylbenzoate. all-trans-Polyprenyl diphosphate + 4-Hydroxybenzoate <=> 4-Hydroxy-3-polyprenylbenzoate + Diphosphate (R05000, EC 2.5.1.39). Catalysed by 4-hydroxybenzoate polyprenyltransferase: COQ2 (87908737).
2) 4-Hydroxy-3-polyprenylbenzoate => 3,4-Dihydroxy-5-polyprenylbenzoate. 4-Hydroxy-3-polyprenylbenzoate + 2 Reduced [2Fe-2S] ferredoxin + Oxygen + 2 H+ <=> 3,4-Dihydroxy-5-polyprenylbenzoate + 2 Oxidized [2Fe-2S] ferredoxin + H2O (R08770, EC 1.14.15.45). Catalysed by 4-hydroxy-3-polyprenylbenzoate 5-hydroxylase / 2-methoxy-6-polyprenylphenol 4-hydroxylase: COQ6 (87905189).
3) 3,4-Dihydroxy-5-polyprenylbenzoate => 3-Methoxy-4-hydroxy-5-polyprenylbenzoate. 3,4-Dihydroxy-5-polyprenylbenzoate + S-Adenosyl-L-methionine <=> 3-Methoxy-4-hydroxy-5-polyprenylbenzoate + S-Adenosyl-L-homocysteine (R08771, EC 2.1.1.114). Catalysed by polyprenyldihydroxybenzoate methyltransferase / 3-demethylubiquinol 3-O-methyltransferase: COQ3 (87910050).
4) 3-Methoxy-4-hydroxy-5-polyprenylbenzoate => 2-Polyprenyl-6-methoxyphenol. 3-Methoxy-4-hydroxy-5-polyprenylbenzoate <=> 2-Polyprenyl-6-methoxyphenol + CO2 (R08772, EC 4.1.1.130). Catalysed by 4-hydroxy-3-methoxy-5-polyprenylbenzoate decarboxylase: COQ4 (87906105).
5) 2-Polyprenyl-6-methoxyphenol => 2-Methoxy-6-all-trans-polyprenyl-1,4-benzoquinol. 2-Polyprenyl-6-methoxyphenol + 2 Reduced [2Fe-2S] ferredoxin + Oxygen + 2 H+ <=> 2-Methoxy-6-all-trans-polyprenyl-1,4-benzoquinol + 2 Oxidized [2Fe-2S] ferredoxin + H2O (R13426, EC 1.14.15.46). Catalysed by 4-hydroxy-3-polyprenylbenzoate 5-hydroxylase / 2-methoxy-6-polyprenylphenol 4-hydroxylase: COQ6.
6) 2-Methoxy-6-all-trans-polyprenyl-1,4-benzoquinol => 5-Methoxy-2-methyl-3-(all-trans-polyprenyl)benzene-1,4-diol. S-Adenosyl-L-methionine + 2-Methoxy-6-all-trans-polyprenyl-1,4-benzoquinol <=> S-Adenosyl-L-homocysteine + 5-Methoxy-2-methyl-3-(all-trans-polyprenyl)benzene-1,4-diol (R09737, EC 2.1.1.201). Catalysed by 2-methoxy-6-polyprenyl-1,4-benzoquinol methylase: COQ5 (87909985).
7) 5-Methoxy-2-methyl-3-(all-trans-polyprenyl)benzene-1,4-diol => 2-Polyprenyl-3-methyl-6-methoxy-1,4-benzoquinone. Reaction R13456. No gene is listed for this step.
8) 2-Polyprenyl-3-methyl-6-methoxy-1,4-benzoquinone => 2-Polyprenyl-3-methyl-5-hydroxy-6-methoxy-1,4-benzoquinone. 2-Polyprenyl-3-methyl-6-methoxy-1,4-benzoquinone + NADH + Oxygen <=> 2-Polyprenyl-3-methyl-5-hydroxy-6-methoxy-1,4-benzoquinone + NAD+ + H2O (R13408, EC 1.14.13.253). Catalysed by 3-demethoxyubiquinone 3-hydroxylase (NADH): COQ7 (87909636).
9) 2-Polyprenyl-3-methyl-5-hydroxy-6-methoxy-1,4-benzoquinone => Ubiquinone. 2-Polyprenyl-3-methyl-5-hydroxy-6-methoxy-1,4-benzoquinone + S-Adenosyl-L-methionine <=> Ubiquinone + S-Adenosyl-L-homocysteine (R08781, EC 2.1.1.64). Catalysed by polyprenyldihydroxybenzoate methyltransferase / 3-demethylubiquinol 3-O-methyltransferase: COQ3.

[Reaction sequence 3]
1) IMP => N6-(1,2-Dicarboxyethyl)-AMP. GTP + IMP + L-Aspartate <=> GDP + Orthophosphate + N6-(1,2-Dicarboxyethyl)-AMP (R01135, EC 6.3.4.4). Catalysed by adenylosuccinate synthase: ADE12 (87913445).
2) N6-(1,2-Dicarboxyethyl)-AMP => AMP. N6-(1,2-Dicarboxyethyl)-AMP <=> Fumarate + AMP (R01083, EC 4.3.2.2). Catalysed by adenylosuccinate lyase: ADE13 (87912990).
3) AMP => ADP. ATP + AMP <=> 2 ADP (R00127, EC 2.7.4.3). Catalysed by adenylate kinase: ADK1 (87908740); adenylate kinase: FAP7 (87907341). Alternatively: Nucleoside triphosphate + AMP <=> NDP + ADP (R00333, EC 2.7.4.10). Catalysed by nucleoside-triphosphate--adenylate kinase: ADK2 (87904467).
4) ADP => ATP. ATP + NDP <=> ADP + Nucleoside triphosphate (R00331, EC 2.7.4.6). Catalysed by nucleoside-diphosphate kinase: ndk1 (87907714).

[Reaction sequence 4]
1) UMP <=> UDP. ATP + UMP <=> ADP + UDP (R00158, EC 2.7.4.14). Catalysed by UMP-CMP kinase: QC762_0105810 (87904074).
2) UDP <=> UTP. ATP + UDP <=> ADP + UTP (R00156, EC 2.7.4.6). Catalysed by nucleoside-diphosphate kinase: ndk1.
3) UTP => CTP. ATP + UTP + Ammonia <=> ADP + Orthophosphate + CTP (R00571, EC 6.3.4.2). Catalysed by CTP synthase: URA7 (87908663). Alternatively: ATP + UTP + L-Glutamine + H2O <=> ADP + Orthophosphate + CTP + L-Glutamate (R00573, EC 6.3.4.2). Catalysed by CTP synthase: URA7.
4) CTP <=> CDP. ATP + CDP <=> ADP + CTP (R00570, EC 2.7.4.6). Catalysed by nucleoside-diphosphate kinase: ndk1.

[Reaction sequence 5]
1) Pimeloyl-[acyl-carrier protein] => 8-Amino-7-oxononanoate. Pimeloyl-[acyl-carrier protein] + L-Alanine <=> 8-Amino-7-oxononanoate + Acyl-carrier protein + CO2 (R10124, EC 2.3.1.47). Catalysed by 8-amino-7-oxononanoate synthase: QC762_311160 (87909317).
2) New starting compound: Pimeloyl-CoA => 8-Amino-7-oxononanoate. Pimeloyl-CoA + L-Alanine <=> 8-Amino-7-oxononanoate + CoA + CO2 (R03210, EC 2.3.1.47). Catalysed by 8-amino-7-oxononanoate synthase: QC762_311160.
3) 8-Amino-7-oxononanoate => 7,8-Diaminononanoate. S-Adenosyl-L-methionine + 8-Amino-7-oxononanoate <=> S-Adenosyl-4-methylthio-2-oxobutanoate + 7,8-Diaminononanoate (R03231, EC 2.6.1.62). Catalysed by bifunctional dethiobiotin synthetase / spermidine---8-amino-7-oxononanoate transaminase: QC762_311150 (87909316).
4) 7,8-Diaminononanoate => Dethiobiotin. ATP + 7,8-Diaminononanoate + CO2 <=> ADP + Orthophosphate + Dethiobiotin (R03182, EC 6.3.3.3). Catalysed by bifunctional dethiobiotin synthetase / spermidine---8-amino-7-oxononanoate transaminase: QC762_311150.
5) Dethiobiotin => Biotin. Dethiobiotin + Sulfur donor + 2 S-Adenosyl-L-methionine + 2 e- + 2 H+ <=> Biotin + 2 L-Methionine + 2 5'-Deoxyadenosine (R01078, EC 2.8.1.6). Catalysed by biotin synthase: BIO2 (87909318).

[Reaction sequence 6]
1) Tetrahydrofolate => 5,10-Methylenetetrahydrofolate. 5,10-Methylenetetrahydrofolate + Glycine + H2O <=> Tetrahydrofolate + L-Serine (R00945, EC 2.1.2.1). Catalysed by glycine hydroxymethyltransferase: CBS2 (87909426), SHM2 (87911221).
2) 5,10-Methylenetetrahydrofolate <=> 5,10-Methenyltetrahydrofolate. 5,10-Methylenetetrahydrofolate + NADP+ <=> 5,10-Methenyltetrahydrofolate + NADPH (R01220, EC 1.5.1.5). Catalysed by methylenetetrahydrofolate dehydrogenase (NADP+) / methenyltetrahydrofolate cyclohydrolase / formyltetrahydrofolate synthetase: ADE3 (87909626).
3) 5,10-Methenyltetrahydrofolate <=> 10-Formyltetrahydrofolate. 5,10-Methenyltetrahydrofolate + H2O <=> 10-Formyltetrahydrofolate + H+ (R01655, EC 3.5.4.9). Catalysed by methylenetetrahydrofolate dehydrogenase (NADP+) / methenyltetrahydrofolate cyclohydrolase / formyltetrahydrofolate synthetase: ADE3.
4) 10-Formyltetrahydrofolate => Tetrahydrofolate. Tetrahydrofolate + Formate + ATP <=> ADP + Orthophosphate + 10-Formyltetrahydrofolate (R00943, EC 6.3.4.3). Catalysed by methylenetetrahydrofolate dehydrogenase (NADP+) / methenyltetrahydrofolate cyclohydrolase / formyltetrahydrofolate synthetase: ADE3.

[Reaction sequence 7]
1) L-Glutamate => gamma-L-Glutamyl-L-cysteine. ATP + L-Glutamate + L-Cysteine <=> ADP + Orthophosphate + gamma-L-Glutamyl-L-cysteine (R00894, EC 6.3.2.2). Catalysed by glutamate---cysteine ligase catalytic subunit: GSH1 (87906954); glutamate---cysteine ligase regulatory subunit: QC762_200350 (87906826).
2) gamma-L-Glutamyl-L-cysteine => Glutathione. ATP + gamma-L-Glutamyl-L-cysteine + Glycine <=> ADP + Orthophosphate + Glutathione (R00497, EC 6.3.2.3). Catalysed by glutathione synthase: GSH2 (87912986).

[Reaction sequence 8]
1) Octanoyl-[acp] => [Glycine cleavage system H]-N6-octanoyl-L-lysine. Octanoyl-[acp] + Glycine cleavage system H <=> [Glycine cleavage system H]-N6-octanoyl-L-lysine + Acyl-carrier protein (R12428, EC 2.3.1.181). Catalysed by lipoyl(octanoyl) transferase 2: QC762_115420 (87905867).
2) [Glycine cleavage system H]-N6-octanoyl-L-lysine => Dihydrolipoylprotein. [Glycine cleavage system H]-N6-octanoyl-L-lysine + [Fe-S] cluster scaffold protein carrying a [4Fe-4S]2+ cluster + 2 S-Adenosyl-L-methionine + 2 Reduced [2Fe-2S] ferredoxin + 8 H+ <=> Dihydrolipoylprotein + [Fe-S] cluster scaffold protein + 2 Hydrogen sulfide + 4 Fe2+ + 2 L-Methionine + 2 5'-Deoxyadenosine + 2 Oxidized [2Fe-2S] ferredoxin (R12424, EC 2.8.1.8). Catalysed by lipoyl synthase: QC762_114620 (87905786).

[Reaction sequence 9 (genes listed for only part of it)]
1) L-Glutamate => L-Glutamyl-tRNA(Glu). tRNA(Glu) + L-Glutamate + ATP <=> L-Glutamyl-tRNA(Glu) + Diphosphate + AMP (R05578, EC 6.1.1.17). Catalysed by glutamyl-tRNA synthetase: QC762_206610 (87907469), MSE1 (87913311).
2) L-Glutamyl-tRNA(Glu) => (S)-4-Amino-5-oxopentanoate. Reaction R04109. No gene is listed for this step.
3) (S)-4-Amino-5-oxopentanoate => 5-Aminolevulinate. 5-Aminolevulinate <=> (S)-4-Amino-5-oxopentanoate (R02272, EC 5.4.3.8). Catalysed by glutamate-1-semialdehyde 2,1-aminomutase: QC762_506860 (87911014).
4) 5-Aminolevulinate => Porphobilinogen. Reaction R00036 (HEM2), as in step 2 of reaction sequence 1.
5) Porphobilinogen => Hydroxymethylbilane. Reaction R00084 (HEM3_1), as in step 3 of reaction sequence 1.
6) Hydroxymethylbilane => Uroporphyrinogen III. Reaction R03165 (HEM4), as in step 4 of reaction sequence 1.
7) Uroporphyrinogen III => Coproporphyrinogen III. Reaction R03197 (HEM12), as in step 5 of reaction sequence 1.
8) Coproporphyrinogen III => Protoporphyrinogen IX. Reaction R03220 (HEM13), as in step 6 of reaction sequence 1.
9) Protoporphyrinogen IX => Protoporphyrin. Reaction R03222 (HEM14), as in step 7 of reaction sequence 1.
10) Protoporphyrin => Heme. Reaction R00310 (HEM15), as in step 8 of reaction sequence 1.

[Reaction sequence 10 (genes listed for only part of it)]
1) GTP => 2,5-Diamino-6-(5-phospho-D-ribosylamino)pyrimidin-4(3H)-one. GTP + 4 H2O <=> Formate + 2,5-Diamino-6-(5-phospho-D-ribosylamino)pyrimidin-4(3H)-one + 2 Orthophosphate (R00425, EC 3.5.4.25). Catalysed by GTP cyclohydrolase II: RIB1 (87908174).
2) 2,5-Diamino-6-(5-phospho-D-ribosylamino)pyrimidin-4(3H)-one => 2,5-Diamino-6-(5-phospho-D-ribitylamino)pyrimidin-4(3H)-one. 2,5-Diamino-6-(5-phospho-D-ribosylamino)pyrimidin-4(3H)-one + NADH + H+ <=> 2,5-Diamino-6-(5-phospho-D-ribitylamino)pyrimidin-4(3H)-one + NAD+ (R09375, EC 1.1.1.302). Catalysed by 2,5-diamino-6-(ribosylamino)-4(3H)-pyrimidinone 5'-phosphate reductase: RIB7 (87911907). Alternatively: 2,5-Diamino-6-(5-phospho-D-ribosylamino)pyrimidin-4(3H)-one + NADPH + H+ <=> 2,5-Diamino-6-(5-phospho-D-ribitylamino)pyrimidin-4(3H)-one + NADP+ (R09376, EC 1.1.1.302). Catalysed by 2,5-diamino-6-(ribosylamino)-4(3H)-pyrimidinone 5'-phosphate reductase: RIB7.
3) 2,5-Diamino-6-(5-phospho-D-ribitylamino)pyrimidin-4(3H)-one => 5-Amino-6-(5'-phospho-D-ribitylamino)uracil. Reaction R09377. No gene is listed for this step.
4) 5-Amino-6-(5'-phospho-D-ribitylamino)uracil => 5-Amino-6-(1-D-ribitylamino)uracil. Reaction R07280. No gene is listed for this step.
5) New starting compound: D-Ribulose 5-phosphate => L-3,4-Dihydroxybutan-2-one 4-phosphate. D-Ribulose 5-phosphate <=> L-3,4-Dihydroxybutan-2-one 4-phosphate + Formate (R07281, EC 4.1.99.12). Catalysed by 3,4-dihydroxy 2-butanone 4-phosphate synthase: RIB3 (87910051).
6) 5-Amino-6-(1-D-ribitylamino)uracil + L-3,4-Dihydroxybutan-2-one 4-phosphate => 6,7-Dimethyl-8-(D-ribityl)lumazine. 5-Amino-6-(1-D-ribitylamino)uracil + L-3,4-Dihydroxybutan-2-one 4-phosphate <=> 6,7-Dimethyl-8-(D-ribityl)lumazine + 2 H2O + Orthophosphate (R04457, EC 2.5.1.78). Catalysed by 6,7-dimethyl-8-ribityllumazine synthase: RIB4 (87905738).
7) 6,7-Dimethyl-8-(D-ribityl)lumazine => Riboflavin. 2 6,7-Dimethyl-8-(D-ribityl)lumazine <=> Riboflavin + 5-Amino-6-(1-D-ribitylamino)uracil (R00066, EC 2.5.1.9). Catalysed by riboflavin synthase: RIB5 (87905313).
8) Riboflavin => FMN. ATP + Riboflavin <=> ADP + FMN (R00549, EC 2.7.1.26). Catalysed by riboflavin kinase: FMN1 (87910238).
9) FMN => FAD. ATP + FMN <=> Diphosphate + FAD (R00161, EC 2.7.7.2). Catalysed by FAD synthetase: FAD1 (87913922).

[Reaction sequence 11]
1) L-Glutamine => Carbamoyl phosphate. 2 ATP + L-Glutamine + HCO3- + H2O <=> 2 ADP + Orthophosphate + L-Glutamate + Carbamoyl phosphate (R00575, EC 6.3.5.5). Catalysed by carbamoyl-phosphate synthase large subunit: CPA2_1 (87902452); carbamoyl-phosphate synthase small subunit: CPA1 (87911769); carbamoyl-phosphate synthase / aspartate carbamoyltransferase: URA2 (87912209).
2) Carbamoyl phosphate => N-Carbamoyl-L-aspartate. Carbamoyl phosphate + L-Aspartate <=> Orthophosphate + N-Carbamoyl-L-aspartate (R01397, EC 2.1.3.2). Catalysed by carbamoyl-phosphate synthase / aspartate carbamoyltransferase: URA2.
3) N-Carbamoyl-L-aspartate => (S)-Dihydroorotate. (S)-Dihydroorotate + H2O <=> N-Carbamoyl-L-aspartate (R01993, EC 3.5.2.3). Catalysed by dihydroorotase: URA4 (87908091).
4) (S)-Dihydroorotate => Orotate. (S)-Dihydroorotate + Fumarate <=> Orotate + Succinate (R01867, EC 1.3.98.1). Catalysed by dihydroorotate dehydrogenase (fumarate): URA1 (87907811). Alternatively: (S)-Dihydroorotate + Quinone <=> Orotate + Hydroquinone (R01868, EC 1.3.5.2). Catalysed by dihydroorotate dehydrogenase: URA9 (87912381).
5) Orotate + 5-Phospho-alpha-D-ribose 1-diphosphate => Orotidine 5'-phosphate. Orotidine 5'-phosphate + Diphosphate <=> Orotate + 5-Phospho-alpha-D-ribose 1-diphosphate (R01870, EC 2.4.2.10). Catalysed by orotate phosphoribosyltransferase: URA5 (87908631); uridine monophosphate synthetase: URA3 (87912026).
6) Orotidine 5'-phosphate => UMP. Orotidine 5'-phosphate <=> UMP + CO2 (R00965, EC 4.1.1.23). Catalysed by uridine monophosphate synthetase: URA3.

[Reaction sequence 12 (genes listed for only part of it)]
1) L-Glutamyl-tRNA(Glu) => (S)-4-Amino-5-oxopentanoate. Reaction R04109. No gene is listed for this step.
2) (S)-4-Amino-5-oxopentanoate => 5-Aminolevulinate. Reaction R02272 (QC762_506860), as in step 3 of reaction sequence 9.
3) 5-Aminolevulinate => Porphobilinogen. Reaction R00036 (HEM2), as in step 2 of reaction sequence 1.
4) Porphobilinogen => Hydroxymethylbilane. Reaction R00084 (HEM3_1), as in step 3 of reaction sequence 1.
5) Hydroxymethylbilane => Uroporphyrinogen III. Reaction R03165 (HEM4), as in step 4 of reaction sequence 1.
6) Uroporphyrinogen III => Precorrin 2. 2 S-Adenosyl-L-methionine + Uroporphyrinogen III <=> 2 S-Adenosyl-L-homocysteine + Precorrin 2 (R03194, EC 2.1.1.107). Catalysed by uroporphyrin-III C-methyltransferase: MET1 (87905862).
7) Precorrin 2 => Sirohydrochlorin. Precorrin 2 + NAD+ <=> Sirohydrochlorin + NADH + H+ (R03947, EC 1.3.1.76). Catalysed by precorrin-2 dehydrogenase / sirohydrochlorin ferrochelatase: MET8 (87908253).
8) Sirohydrochlorin => Siroheme. Siroheme + 2 H+ <=> Fe2+ + Sirohydrochlorin (R02864, EC 4.99.1.4). Catalysed by precorrin-2 dehydrogenase / sirohydrochlorin ferrochelatase: MET8.

[Reaction sequence 13 (genes listed for only part of it)]
1) L-Glutamyl-tRNA(Glu) => (S)-4-Amino-5-oxopentanoate. Reaction R04109. No gene is listed for this step.
2) (S)-4-Amino-5-oxopentanoate => 5-Aminolevulinate. Reaction R02272 (QC762_506860), as in step 3 of reaction sequence 9.
3) 5-Aminolevulinate => Porphobilinogen. Reaction R00036 (HEM2), as in step 2 of reaction sequence 1.
4) Porphobilinogen => Hydroxymethylbilane. Reaction R00084 (HEM3_1), as in step 3 of reaction sequence 1.
5) Hydroxymethylbilane => Uroporphyrinogen III. Reaction R03165 (HEM4), as in step 4 of reaction sequence 1.
6) Uroporphyrinogen III => Coproporphyrinogen III. Reaction R03197 (HEM12), as in step 5 of reaction sequence 1.
7) Coproporphyrinogen III => Coproporphyrin III. Coproporphyrinogen III + 3 Oxygen <=> Coproporphyrin III + 3 Hydrogen peroxide (R04178, EC 1.3.3.15). Catalysed by protoporphyrinogen/coproporphyrinogen III oxidase: HEM14.
8) Coproporphyrin III => Fe-coproporphyrin III. Fe-coproporphyrin III + 2 H+ <=> Coproporphyrin III + Fe2+ (R11329, EC 4.99.1.9). Catalysed by protoporphyrin/coproporphyrin ferrochelatase: HEM15.
9) Fe-coproporphyrin III => Heme. Reaction R11522. No gene is listed for this step.

[Reaction sequence 14 (genes listed for only part of it)]
1) L-Tryptophan => L-Formylkynurenine. L-Tryptophan + Oxygen <=> L-Formylkynurenine (R00678, EC 1.13.11.52). Catalysed by indoleamine 2,3-dioxygenase: QC762_201070 (87906906), BNA2 (87909499), QC762_700760 (87912846).
2) L-Formylkynurenine => L-Kynurenine. Reaction R01959. No gene is listed for this step.
3) L-Kynurenine => 3-Hydroxy-L-kynurenine. L-Kynurenine + Oxygen + NADPH + H+ <=> 3-Hydroxy-L-kynurenine + NADP+ + H2O (R01960, EC 1.14.13.9). Catalysed by kynurenine 3-monooxygenase: BNA4 (87911534).
4) 3-Hydroxy-L-kynurenine => 3-Hydroxyanthranilate. 3-Hydroxy-L-kynurenine + H2O <=> 3-Hydroxyanthranilate + L-Alanine (R02668, EC 3.7.1.3). Catalysed by kynureninase: BNA5_1 (87912847), BNA5_2 (87913380).
5) 3-Hydroxyanthranilate => 2-Amino-3-carboxymuconate semialdehyde. 3-Hydroxyanthranilate + Oxygen <=> 2-Amino-3-carboxymuconate semialdehyde (R02665, EC 1.13.11.6). Catalysed by 3-hydroxyanthranilate 3,4-dioxygenase: BNA1 (87904722).
6) 2-Amino-3-carboxymuconate semialdehyde => Quinolinate. Quinolinate + H2O <=> 2-Amino-3-carboxymuconate semialdehyde (R04293). Non-enzymatic.
7) Quinolinate => Nicotinate D-ribonucleotide. Nicotinate D-ribonucleotide + Diphosphate + CO2 <=> Quinolinate + 5-Phospho-alpha-D-ribose 1-diphosphate (R03348, EC 2.4.2.19). Catalysed by nicotinate-nucleotide pyrophosphorylase (carboxylating): BNA6 (87905789).
8) Nicotinate D-ribonucleotide => Deamino-NAD+. ATP + Nicotinate D-ribonucleotide <=> Diphosphate + Deamino-NAD+ (R03005, EC 2.7.7.1, 2.7.7.18). Catalysed by nicotinamide mononucleotide adenylyltransferase: NMA1 (87910022).
9) Deamino-NAD+ => NAD+. ATP + Deamino-NAD+ + L-Glutamine + H2O <=> AMP + Diphosphate + NAD+ + L-Glutamate (R00257, EC 6.3.5.1). Catalysed by NAD+ synthase (glutamine-hydrolysing): QC762_203150 (87907110).

[Reaction sequence 15 (genes listed for only part of it)]
1) Glycine + NAD+ => ADP-5-ethyl-4-methylthiazole-2-carboxylate. NAD+ + Glycine + [Protein]-L-cysteine <=> ADP-5-ethyl-4-methylthiazole-2-carboxylate + Nicotinamide + [Protein]-dehydroalanine + 3 H2O (R10685, EC 2.4.2.60). Catalysed by cysteine-dependent adenosine diphosphate thiazole synthase: THI4 (87911165).
2) ADP-5-ethyl-4-methylthiazole-2-carboxylate => 2-(2-Carboxy-4-methylthiazol-5-yl)ethyl phosphate. Reaction R10711. No gene is listed for this step.
3) New starting compound: Pyridoxal phosphate => 4-Amino-2-methyl-5-(phosphooxymethyl)pyrimidine. Reaction R10686. No gene is listed for this step.
4) 4-Amino-2-methyl-5-(phosphooxymethyl)pyrimidine => 4-Amino-5-hydroxymethyl-2-methylpyrimidine diphosphate. ATP + 4-Amino-2-methyl-5-(phosphooxymethyl)pyrimidine <=> ADP + 4-Amino-5-hydroxymethyl-2-methylpyrimidine diphosphate (R04509, EC 2.7.4.7). Catalysed by hydroxymethylpyrimidine/phosphomethylpyrimidine kinase / thiaminase: THI20 (87913893).
5) 4-Amino-5-hydroxymethyl-2-methylpyrimidine diphosphate + 2-(2-Carboxy-4-methylthiazol-5-yl)ethyl phosphate => Thiamin monophosphate. 4-Amino-5-hydroxymethyl-2-methylpyrimidine diphosphate + 2-(2-Carboxy-4-methylthiazol-5-yl)ethyl phosphate <=> Thiamin monophosphate + Diphosphate + CO2 (R10712, EC 2.5.1.3). Catalysed by thiamine-phosphate diphosphorylase / hydroxyethylthiazole kinase: THI6 (87912969).
6) Thiamin monophosphate => Thiamine. Thiamin monophosphate + H2O <=> Thiamine + Orthophosphate (R02135, EC 3.1.3.1). Catalysed by alkaline phosphatase: PHO8 (87913483).
7) Thiamine => Thiamin diphosphate. ATP + Thiamine <=> AMP + Thiamin diphosphate (R00619, EC 2.7.6.2). Catalysed by thiamine pyrophosphokinase: THI80 (87908222).

[Reaction sequence 16 (genes listed for only part of it)]
1) L-Valine <=> 3-Methyl-2-oxobutanoic acid. L-Valine + 2-Oxoglutarate <=> 3-Methyl-2-oxobutanoic acid + L-Glutamate (R01214, EC 2.6.1.42). Catalysed by branched-chain amino acid aminotransferase: QC762_105690 (87904866), QC762_209970 (87907807), BAT2 (87910222).
2) 3-Methyl-2-oxobutanoic acid => 2-Dehydropantoate. 5,10-Methylenetetrahydrofolate + 3-Methyl-2-oxobutanoic acid + H2O <=> Tetrahydrofolate + 2-Dehydropantoate (R01226, EC 2.1.2.11). Catalysed by 3-methyl-2-oxobutanoate hydroxymethyltransferase: ECM31 (87910114).
3) 2-Dehydropantoate => (R)-Pantoate. (R)-Pantoate + NADP+ <=> 2-Dehydropantoate + NADPH + H+ (R02472, EC 1.1.1.169). Catalysed by 2-dehydropantoate 2-reductase: PAN5_1 (87902259).
4) New starting compound: L-Aspartate => beta-Alanine. Reaction R00489. No gene is listed for this step.
5) (R)-Pantoate + beta-Alanine => Pantothenate. ATP + (R)-Pantoate + beta-Alanine <=> AMP + Diphosphate + Pantothenate (R02473, EC 6.3.2.1). Catalysed by pantoate--beta-alanine ligase: pan6 (87908503).

[Reaction sequence 17 (genes listed for only part of it)]
1) Pantothenate => D-4'-Phosphopantothenate. ATP + Pantothenate <=> ADP + D-4'-Phosphopantothenate (R03018, EC 2.7.1.33). Catalysed by type II pantothenate kinase: QC762_114520 (87905776).
2) D-4'-Phosphopantothenate => (R)-4'-Phosphopantothenoyl-L-cysteine. ATP + D-4'-Phosphopantothenate + L-Cysteine <=> AMP + Diphosphate + (R)-4'-Phosphopantothenoyl-L-cysteine (R04230, EC 6.3.2.51). Catalysed by phosphopantothenate---cysteine ligase (ATP): CAB2 (87906072).
3) (R)-4'-Phosphopantothenoyl-L-cysteine => Pantetheine 4'-phosphate. (R)-4'-Phosphopantothenoyl-L-cysteine <=> Pantetheine 4'-phosphate + CO2 (R03269, EC 4.1.1.36). Catalysed by phosphopantothenoylcysteine decarboxylase: QC762_212520 (87908054).
4) Pantetheine 4'-phosphate => Dephospho-CoA. Reaction R03035. No gene is listed for this step.
5) Dephospho-CoA => CoA. ATP + Dephospho-CoA <=> ADP + CoA (R00130, EC 2.7.1.24). Catalysed by dephospho-CoA kinase: CAB5 (87913287).

[Reaction sequence 18 (genes listed for only part of it)]
1) GTP => (8S)-3',8-Cyclo-7,8-dihydroguanosine 5'-triphosphate. GTP + S-Adenosyl-L-methionine + Reduced acceptor <=> (8S)-3',8-Cyclo-7,8-dihydroguanosine 5'-triphosphate + 5'-Deoxyadenosine + L-Methionine + Acceptor (R09394, EC 4.1.99.22). Catalysed by GTP 3',8-cyclase: QC762_706880 (87913441).
2) (8S)-3',8-Cyclo-7,8-dihydroguanosine 5'-triphosphate => Precursor Z. Reaction R11372. No gene is listed for this step.
3) Precursor Z => Molybdopterin. Precursor Z + 2 Thiocarboxy-[sulfur-carrier protein] <=> Molybdopterin + 2 Sulfur-carrier protein (R09395, EC 2.8.1.12). Catalysed by molybdopterin synthase catalytic subunit: NIT8 (87905611).
4) Molybdopterin => Adenylated molybdopterin. ATP + Molybdopterin <=> Diphosphate + Adenylated molybdopterin (R09726, EC 2.7.7.75). Catalysed by gephyrin: QC762_601860 (87911788).
5) Adenylated molybdopterin => Molybdoenzyme molybdenum cofactor. Adenylated molybdopterin + Molybdate <=> Molybdoenzyme molybdenum cofactor + AMP + H2O (R09735, EC 2.10.1.1). Catalysed by gephyrin: QC762_601860.

[Further reactions]
  Malonyl-[acp] methyl ester => 3-Ketoglutaryl-[acp] methyl ester. Malonyl-[acp] methyl ester + Malonyl-[acyl-carrier protein] <=> 3-Ketoglutaryl-[acp] methyl ester + CO2 + Acyl-carrier protein (R10115, EC 2.3.1.179). Catalysed by 3-oxoacyl-[acyl-carrier-protein] synthase II: CEM1 (87913703).
  3-Ketoglutaryl-[acp] methyl ester => 3-Hydroxyglutaryl-[acp] methyl ester. 3-Ketoglutaryl-[acp] methyl ester + NADPH + H+ <=> 3-Hydroxyglutaryl-[acp] methyl ester + NADP+ (R10116, EC 1.1.1.100). Catalysed by 3-oxoacyl-[acyl-carrier protein] reductase: QC762_0003110 (87902260), QC762_301620 (87908370), ARP2_2 (87911493).
  Glutaryl-[acp] methyl ester => 3-Ketopimeloyl-[acp] methyl ester. Glutaryl-[acp] methyl ester + Malonyl-[acyl-carrier protein] <=> 3-Ketopimeloyl-[acp] methyl ester + CO2 + Acyl-carrier protein (R10119, EC 2.3.1.179). Catalysed by 3-oxoacyl-[acyl-carrier-protein] synthase II: CEM1.
  3-Ketopimeloyl-[acp] methyl ester => 3-Hydroxypimeloyl-[acp] methyl ester. 3-Ketopimeloyl-[acp] methyl ester + NADPH + H+ <=> 3-Hydroxypimeloyl-[acp] methyl ester + NADP+ (R10120, EC 1.1.1.100). Catalysed by 3-oxoacyl-[acyl-carrier protein] reductase: QC762_0003110, QC762_301620, ARP2_2.
  5-Methoxy-2-methyl-3-(all-trans-polyprenyl)benzene-1,4-diol => 3-Demethylubiquinol. 5-Methoxy-2-methyl-3-(all-trans-polyprenyl)benzene-1,4-diol + Reduced acceptor + Oxygen <=> 3-Demethylubiquinol + Acceptor + H2O (R12067, EC 1.14.99.60). Catalysed by 3-demethoxyubiquinol 3-hydroxylase: COQ7.
  D-Fructose 6-phosphate => D-Mannose 6-phosphate. D-Mannose 6-phosphate <=> D-Fructose 6-phosphate (R00772, EC 5.3.1.8). Catalysed by mannose-6-phosphate isomerase: PMI1 (87908187), QC762_501390 (87910469).
  D-Mannose 6-phosphate <=> D-Mannose 1-phosphate (R01818, EC 5.4.2.8). Catalysed by phosphomannomutase: PMM1 (87905058).
  D-Mannose 1-phosphate => GDP-mannose. GTP + D-Mannose 1-phosphate <=> Diphosphate + GDP-mannose (R00885, EC 2.7.7.13). Catalysed by mannose-1-phosphate guanylyltransferase: QC762_405270 (87909891), MPG1 (87910144).
  6-(Hydroxymethyl)-7,8-dihydropterin => Dihydropteroate. 6-(Hydroxymethyl)-7,8-dihydropterin + 4-Aminobenzoate <=> Dihydropteroate + H2O (R03066, EC 2.5.1.15). Catalysed by 2-amino-4-hydroxy-6-hydroxymethyldihydropteridine diphosphokinase / dihydropteroate synthase: FOL1 (87906575).
  6-Hydroxymethyl-7,8-dihydropterin diphosphate => Dihydropteroate. 6-Hydroxymethyl-7,8-dihydropterin diphosphate + 4-Aminobenzoate <=> Diphosphate + Dihydropteroate (R03067, EC 2.5.1.15). Catalysed by 2-amino-4-hydroxy-6-hydroxymethyldihydropteridine diphosphokinase / dihydropteroate synthase: FOL1.
  Dihydropteroate => Dihydrofolate. ATP + Dihydropteroate + L-Glutamate <=> ADP + Orthophosphate + Dihydrofolate (R02237, EC 6.3.2.12, 6.3.2.17). Catalysed by folylpolyglutamate synthase: MET7 (87904441), QC762_101510 (87904442); dihydrofolate synthase: FOL3_1 (87907099).
  Dihydrofolate <=> Tetrahydrofolate. Tetrahydrofolate + NAD+ <=> Dihydrofolate + NADH + H+ (R00936, EC 1.5.1.3). Catalysed by dihydrofolate reductase: QC762_709500 (87913705).
  Dihydrofolate <=> Tetrahydrofolate. Tetrahydrofolate + NADP+ <=> Dihydrofolate + NADPH + H+ (R00939, EC 1.5.1.3). Catalysed by dihydrofolate reductase: QC762_709500.
  UDP-glucose => UDP-glucuronate. UDP-glucose + H2O + 2 NAD+ <=> UDP-glucuronate + 2 NADH + 2 H+ (R00286, EC 1.1.1.22). Catalysed by UDPglucose 6-dehydrogenase: QC762_703360 (87913094).
  D-Glucuronate => L-Gulonate. L-Gulonate + NADP+ <=> D-Glucuronate + NADPH + H+ (R01481, EC 1.1.1.2). Catalysed by alcohol dehydrogenase (NADP+): QC762_311270 (87909331), QC762_409480 (87910311), QC762_704560 (87913216).
  L-Gulonate => L-Gulono-1,4-lactone. L-Gulono-1,4-lactone + H2O <=> L-Gulonate (R02933, EC 3.1.1.17). Catalysed by gluconolactonase: QC762_122160 (87906540).
  2-Oxo-3-hydroxy-4-phosphobutanoate <=> O-Phospho-4-hydroxy-L-threonine. O-Phospho-4-hydroxy-L-threonine + 2-Oxoglutarate <=> 2-Oxo-3-hydroxy-4-phosphobutanoate + L-Glutamate (R05085, EC 2.6.1.52). Catalysed by phosphoserine aminotransferase: SER1 (87907355).
  Pyridoxine phosphate => Pyridoxal phosphate. Pyridoxine phosphate + Oxygen <=> Hydrogen peroxide + Pyridoxal phosphate (R00278, EC 1.4.3.5). Catalysed by pyridoxamine 5'-phosphate oxidase: PDX3 (87912213).
  3-Aminopropanal => beta-Alanine. 3-Aminopropanal + NAD+ + H2O <=> beta-Alanine + NADH + H+ (R00904, EC 1.2.1.3). Catalysed by aldehyde dehydrogenase (NAD+): ALD2 (87904091), QC762_404550 (87909820), ALD5 (87912100).
  8-Amino-7-(carboxyamino)nonanoate => Dethiobiotin. 8-Amino-7-(carboxyamino)nonanoate + ATP <=> Dethiobiotin + ADP + Orthophosphate (R12934, EC 6.3.3.3). Catalysed by bifunctional dethiobiotin synthetase / spermidine---8-amino-7-oxononanoate transaminase: QC762_311150.
  [Lipoyl-carrier protein E2]-N6-octanoyl-L-lysine => Enzyme N6-(dihydrolipoyl)lysine. [Lipoyl-carrier protein E2]-N6-octanoyl-L-lysine + [Fe-S] cluster scaffold protein carrying a [4Fe-4S]2+ cluster + 2 S-Adenosyl-L-methionine + 2 Reduced [2Fe-2S] ferredoxin + 8 H+ <=> Enzyme N6-(dihydrolipoyl)lysine + [Fe-S] cluster scaffold protein + 2 Hydrogen sulfide + 4 Fe2+ + 2 L-Methionine + 2 5'-Deoxyadenosine + 2 Oxidized [2Fe-2S] ferredoxin (R12423, EC 2.8.1.8). Catalysed by lipoyl synthase: QC762_114620.
  D-Ribose 5-phosphate + D-Glyceraldehyde 3-phosphate + L-Glutamine => Pyridoxal phosphate. D-Ribose 5-phosphate + D-Glyceraldehyde 3-phosphate + L-Glutamine <=> Pyridoxal phosphate + L-Glutamate + 3 H2O + Orthophosphate (R10089, EC 4.3.3.6). Catalysed by pyridoxal 5'-phosphate synthase pdxS subunit: SNZ1 (87912419); pyridoxal 5'-phosphate synthase pdxT subunit: SNO1 (87912418).
  7,8-Dihydroneopterin 3'-triphosphate => 7,8-Dihydroneopterin. 7,8-Dihydroneopterin 3'-triphosphate + 3 H2O <=> 7,8-Dihydroneopterin + 3 Orthophosphate (R04620, EC 3.1.3.1). Catalysed by alkaline phosphatase: PHO8; alkaline phosphatase D: QC762_0062700 (87903279), QC762_211750 (87907979), QC762_305530 (87908755).
  Chorismate => 4-Amino-4-deoxychorismate. Chorismate + L-Glutamine <=> 4-Amino-4-deoxychorismate + L-Glutamate (R01716, EC 2.6.1.85). Catalysed by para-aminobenzoate synthetase: QC762_205620 (87907359).
  4-Amino-4-deoxychorismate => 4-Aminobenzoate. 4-Amino-4-deoxychorismate <=> 4-Aminobenzoate + Pyruvate (R05553, EC 4.1.3.38). Catalysed by 4-amino-4-deoxychorismate lyase: ABZ2 (87907778), QC762_210760 (87907881).
  Phylloquinone => Phylloquinol. Phylloquinone + NADH + H+ <=> Phylloquinol + NAD+ (R03816, EC 1.6.5.2). Catalysed by NAD(P)H dehydrogenase (quinone): PST2 (87904942).
  Heme => Heme O. Heme + H2O + trans,trans-Farnesyl diphosphate <=> Heme O + Diphosphate (R07411, EC 2.5.1.141). Catalysed by heme o synthase: COX10 (87911453).
  Heme O => Heme A. Heme O + H2O + 2 Acceptor <=> Heme A + 2 Reduced acceptor (R07412, EC 1.17.99.9). Catalysed by heme a synthase: COX15_2 (87910315).
  GTP => 7,8-Dihydroneopterin 3'-triphosphate. GTP + H2O <=> 7,8-Dihydroneopterin 3'-triphosphate + Formate (R00424, EC 3.5.4.16). Catalysed by GTP cyclohydrolase IA: GCH1 (87902393).
  4-Methyl-5-(2-phosphooxyethyl)thiazole + 4-Amino-5-hydroxymethyl-2-methylpyrimidine diphosphate => Thiamin monophosphate. 4-Amino-5-hydroxymethyl-2-methylpyrimidine diphosphate + 4-Methyl-5-(2-phosphooxyethyl)thiazole <=> Diphosphate + Thiamin monophosphate (R03223, EC 2.5.1.3). Catalysed by thiamine-phosphate diphosphorylase / hydroxyethylthiazole kinase: THI6.
  Menaquinone => Menaquinol. Menaquinone + H+ + NADH <=> Menaquinol + NAD+ (R02964, EC 1.6.5.2). Catalysed by NAD(P)H dehydrogenase (quinone): PST2.
  NAD+ => NADP+. ATP + NAD+ <=> ADP + NADP+ (R00104, EC 2.7.1.23). Catalysed by NAD+ kinase: UTR1 (87904515), QC762_203590 (87907161).
  Dihydrofolate <=> Folate. Dihydrofolate + NAD+ <=> Folate + NADH + H+ (R02235, EC 1.5.1.3). Catalysed by dihydrofolate reductase: QC762_709500.
  Folate => Tetrahydrofolate. Tetrahydrofolate + 2 NAD+ <=> Folate + 2 NADH + 2 H+ (R00937, EC 1.5.1.3). Catalysed by dihydrofolate reductase: QC762_709500.
  Tetrahydrofolate <=> THF-L-glutamate. ATP + Tetrahydrofolate + L-Glutamate <=> ADP + Orthophosphate + THF-L-glutamate (R00942, EC 6.3.2.17). Catalysed by folylpolyglutamate synthase: MET7, QC762_101510.
  Folate => Tetrahydrofolate. Tetrahydrofolate + 2 NADP+ <=> Folate + 2 NADPH + 2 H+ (R00940, EC 1.5.1.3). Catalysed by dihydrofolate reductase: QC762_709500.
  Dihydrofolate <=> Folate. Dihydrofolate + NADP+ <=> Folate + NADPH + H+ (R02236, EC 1.5.1.3). Catalysed by dihydrofolate reductase: QC762_709500.
  Thiamine => 5-(2-Hydroxyethyl)-4-methylthiazole + 4-Amino-5-hydroxymethyl-2-methylpyrimidine. Thiamine + H2O <=> 4-Amino-5-hydroxymethyl-2-methylpyrimidine + 5-(2-Hydroxyethyl)-4-methylthiazole + H+ (R02133, EC 3.5.99.2). Catalysed by hydroxymethylpyrimidine/phosphomethylpyrimidine kinase / thiaminase: THI20.
  4-Amino-5-hydroxymethyl-2-methylpyrimidine => 4-Amino-2-methyl-5-(phosphooxymethyl)pyrimidine. ATP + 4-Amino-5-hydroxymethyl-2-methylpyrimidine <=> ADP + 4-Amino-2-methyl-5-(phosphooxymethyl)pyrimidine (R03471, EC 2.7.1.49). Catalysed by hydroxymethylpyrimidine/phosphomethylpyrimidine kinase / thiaminase: THI20.
  5-(2-Hydroxyethyl)-4-methylthiazole => 4-Methyl-5-(2-phosphooxyethyl)thiazole. ATP + 5-(2-Hydroxyethyl)-4-methylthiazole <=> ADP + 4-Methyl-5-(2-phosphooxyethyl)thiazole (R04448, EC 2.7.1.50). Catalysed by thiamine-phosphate diphosphorylase / hydroxyethylthiazole kinase: THI6.
  Enzyme N6-(dihydrolipoyl)lysine <=> Enzyme N6-(lipoyl)lysine. Enzyme N6-(dihydrolipoyl)lysine + NAD+ <=> Enzyme N6-(lipoyl)lysine + NADH + H+ (R07618, EC 1.8.1.4). Catalysed by dihydrolipoyl dehydrogenase: LPD1 (87910910).
  Pyridoxal <=> Pyridoxal phosphate. ATP + Pyridoxal <=> ADP + Pyridoxal phosphate (R00174, EC 2.7.1.35). Catalysed by pyridoxine kinase: BUD16 (87905421).
  L-Methionine => S-Adenosyl-L-methionine. Orthophosphate + Diphosphate + S-Adenosyl-L-methionine <=> ATP + L-Methionine + H2O (R00177, EC 2.5.1.6). Catalysed by S-adenosylmethionine synthetase: SAM2 (87906003).
  Nicotinate => Nicotinate D-ribonucleotide. Nicotinate D-ribonucleotide + Diphosphate + ADP + Orthophosphate <=> Nicotinate + 5-Phospho-alpha-D-ribose 1-diphosphate + ATP + H2O + H+ (R01724, EC 6.3.4.21). Catalysed by nicotinate phosphoribosyltransferase: NPT1 (87904525).
  Pyridoxine <=> Pyridoxine phosphate. ATP + Pyridoxine <=> ADP + Pyridoxine phosphate (R01909, EC 2.7.1.35). Catalysed by pyridoxine kinase: BUD16.
  3-(4-Hydroxyphenyl)pyruvate => Homogentisate. 3-(4-Hydroxyphenyl)pyruvate + Oxygen <=> Homogentisate + CO2 (R02521, EC 1.13.11.27). Catalysed by 4-hydroxyphenylpyruvate dioxygenase: QC762_308470 (87909048).
  L-Cysteine => [Enzyme]-S-sulfanylcysteine. [Enzyme]-cysteine + L-Cysteine <=> [Enzyme]-S-sulfanylcysteine + L-Alanine (R07460, EC 2.8.1.7). Catalysed by cysteine desulfurase: NFS1 (87906833).
  Octanoic acid => [Lipoyl-carrier protein E2]-N6-octanoyl-L-lysine. ATP + Octanoic acid + Lipoyl-carrier protein E2 <=> [Lipoyl-carrier protein E2]-N6-octanoyl-L-lysine + AMP + Diphosphate (R12429, EC 6.3.1.20). Catalysed by lipoate---protein ligase: QC762_309780 (87909182).
  7,8-Dihydrobiopterin => Tetrahydrobiopterin. Tetrahydrobiopterin + NADP+ <=> 7,8-Dihydrobiopterin + NADPH + H+ (R11765, EC 1.5.1.3). Catalysed by dihydrofolate reductase: QC762_709500.
  THF-polyglutamate <=> THF-polyglutamate. ATP + THF-polyglutamate(n) + L-Glutamate <=> ADP + Orthophosphate + THF-polyglutamate(n+1) (R04241, EC 6.3.2.17). Catalysed by folylpolyglutamate synthase: MET7, QC762_101510.

The pathway described above: Biosynthesis of cofactors - Podospora pseudocomata
KEGG pathway ppsd01240
Class: Pathway map

[Modules complete in this genome]
  Ubiquinone biosynthesis, eukaryotes, 4-hydroxybenzoate + polyprenyl-PP => ubiquinone (M00128)
  Adenine ribonucleotide biosynthesis, IMP => ADP,ATP (M00049)
  Pyrimidine ribonucleotide biosynthesis, UMP => UDP/UTP,CDP/CTP (M00052)
  C1-unit interconversion, eukaryotes (M00141)
  Glutathione biosynthesis, glutamate => glutathione (M00118)
  Biotin biosynthesis, pimeloyl-ACP/CoA => biotin (M00123)
  Heme biosynthesis, animals and fungi, glycine => heme (M00868)
  Lipoic acid biosynthesis, eukaryotes, octanoyl-ACP => dihydrolipoyl-H (M00882)
  Pyridoxal phosphate biosynthesis, R5P + glyceraldehyde-3P + glutamine => pyridoxal-P (M00916)
